One subsystem of Gut microbiome atlas model msp_0021, a genome-scale metabolic model of Bacteroides xylanisolvens (metagenomic species pangenome msp_0021): 7 reactions.
The model file names no subsystems; reactions are grouped by the subsystem or pathway that their identifiers have in BiGG, VMH, KEGG or MetaCyc, so a group may be only a fragment of its pathway.

reaction | equation | compartment | EC | gene rule | PMID
D-Glucuronolactone:NAD+ oxidoreductase | 2 H2O + NAD + Glucurone -> NADH + 3 H+ + D-Glucarate | cytosol | 1.2.1.3 | - | -
D-galactarate hydro-lyase | D-Mucic acid -> H2O + 5-Dehydro-4-deoxy-D-glucarate | cytosol | 4.2.1.42 | - | -
5-Dehydro-4-deoxy-D-glucarate tartronate-semialdehyde-lyase | 5-Dehydro-4-deoxy-D-glucarate <-> Pyruvate + Tartronate semialdehyde | cytosol | 4.1.2.20 | - | -
rxn02346 | Pyruvate + Tartronate semialdehyde <-> 2-Dehydro-3-deoxy-D-glucarate | cytosol | 4.1.2.20 | - | -
rxn07489 | H2O + L-Galactose 1-phosphate -> Phosphate + H+ + L-Galactose | cytosol | 3.1.3.- | - | -
rxn07490 | NAD + L-Galactose <-> NADH + H+ + L-Galactono-1,4-lactone | cytosol | 1.1.1.122 | - | -
L-ascorbate 6-phosphate lactonase | H2O + L-Ascorbate 6-phosphate -> 3-keto-L-gulonate-6-phosphate | cytosol | 3.1.1.- | - | -

Subsystem: Ascorbate and aldarate metabolism